Tryptophan metabolism in Lactiplantibacillus plantarum
Subsystem of Lactobacillus plantarum strain CIF17A2 (Tjmoutinho/Lactobacillus), a genome-scale metabolic model of Lactiplantibacillus plantarum. It holds 3 reactions and 2 genes.
The model file names no subsystems; reactions are grouped by the subsystem or pathway that their identifiers have in BiGG, VMH, KEGG or MetaCyc, so a group may be only a fragment of its pathway.

- H2O + NADP + 5-(2'-Formylethyl)-4,6-dihydroxypicolinate ⇌ NADPH + 2 H+ + 5-(2'-Carboxyethyl)-4,6-dihydroxypicolinate in the cytosol. rxn03366 (EC 1.2.1.-), encoded by 1590_._341_._peg_._2241.
- H2O + NAD + 5-(2'-Formylethyl)-4,6-dihydroxypicolinate ⇌ NADH + 2 H+ + 5-(2'-Carboxyethyl)-4,6-dihydroxypicolinate in the cytosol. rxn03365 (EC 1.2.1.-), encoded by 1590_._341_._peg_._2241.
- H2O + Indole-3-acetamide → NH3 + Indoleacetate in the cytosol. Indole-3-acetamide amidohydrolase (EC 3.5.1.4), encoded by 1590_._341_._peg_._2019.